Streptomycin biosynthesis in Pseudomonas aeruginosa
Subsystem of Pseudomonas_aeruginosa_W45909_SEED_model (liaochen1988/Source_code_for_Pseudomonas_Metabolomics_Paper), a genome-scale metabolic model of Pseudomonas aeruginosa. It holds 6 reactions and 7 genes.
The model file names no subsystems; reactions are grouped by the subsystem or pathway that their identifiers have in BiGG, VMH, KEGG or MetaCyc, so a group may be only a fragment of its pathway.

reaction | equation | compartment | EC | gene rule | PMID
rxn01675_c0: dTTP:alpha-D-glucose-1-phosphate thymidylyltransferase | Glucose-1-phosphate + TTP <=> PPi + dTDPglucose | cytosol_0 | 2.7.7.24 | fig|287.6636.peg.6017 | -
rxn01997_c0: dTDPglucose 4,6-hydro-lyase | dTDPglucose => H2O + dTDP-4-oxo-6-deoxy-D-glucose | cytosol_0 | 4.2.1.46 | fig|287.6636.peg.6015 | -
rxn02000_c0: dTDP-4-dehydro-6-deoxy-D-glucose 3,5-epimerase | dTDP-4-oxo-6-deoxy-D-glucose <=> dTDP-4-oxo-L-rhamnose | cytosol_0 | 5.1.3.13 | fig|287.6636.peg.6018 | -
rxn02003_c0: dTDP-6-deoxy-L-mannose:NADP+ 4-oxidoreductase | NADP + dTDP-rhamnose <=> NADPH + H+ + dTDP-4-oxo-L-rhamnose | cytosol_0 | 1.1.1.133 | (fig|287.6636.peg.912 or fig|287.6636.peg.6016) or (fig|287.6636.peg.912 or fig|287.6636.peg.6016) | -
rxn00883_c0: 1D myo Inositol 3 phosphate phosphohydrolase | H2O + Inositol 3-phosphate => Phosphate + L-Inositol | cytosol_0 | 3.1.3.25 | fig|287.6636.peg.1192 | -
rxn00216_c0: ATP:D-glucose 6-phosphotransferase | ATP + D-Glucose <=> ADP + H+ + D-glucose-6-phosphate | cytosol_0 | 2.7.1.1, 2.7.1.2 | fig|287.6636.peg.1905 | -

Genes: fig|287.6636.peg.6018, fig|287.6636.peg.6015, fig|287.6636.peg.6017, fig|287.6636.peg.1192, fig|287.6636.peg.1905, fig|287.6636.peg.912, fig|287.6636.peg.6016